# Cardiolipin Biosynthesis CL(14:0/18:3(6Z,9Z,12Z)/18:3(6Z,9Z,12Z)/20:4(8Z,11Z,14Z,17Z)) (SMP0083241, PW084259)

Organism: Caenorhabditis elegans
Category: Metabolic

## Reactions
1. NADH + Dihydroxyacetone phosphate + Hydrogen Ion => NAD + Glycerol 3-phosphate; catalysed by Glycerol-3-phosphate dehydrogenase [NAD(+)], cytoplasmic (gpdh-2)
2. Tetradecanoyl-CoA + Glycerol 3-phosphate => Coenzyme A + LPA(14:0/0:0); catalysed by Probable glycerol-3-phosphate acyltransferase, mitochondrial (acl-6)
3. LPA(14:0/0:0) + gamma-Linolenoyl-CoA => Coenzyme A + PA(14:0/18:3(6Z,9Z,12Z)); catalysed by Putative 1-acyl-sn-glycerol-3-phosphate acyltransferase acl-1 (acl-1)
4. Transport: PA(14:0/18:3(6Z,9Z,12Z)) [Mitochondrial Outer Membrane] => PA(14:0/18:3(6Z,9Z,12Z)) [Mitochondrial Inner Membrane]
5. Cytidine triphosphate + PA(14:0/18:3(6Z,9Z,12Z)) => CDP-DG(14:0/18:3(6Z,9Z,12Z)) + Pyrophosphate; catalysed by Phosphatidate cytidylyltransferase (cdgs-1); EC 2.7.7.41
6. CDP-DG(14:0/18:3(6Z,9Z,12Z)) + Glycerol 3-phosphate => Cytidine monophosphate + PGP(14:0/18:3(6Z,9Z,12Z)); catalysed by CDP-diacylglycerol--glycerol-3-phosphate 3-phosphatidyltransferase (pgs-1); EC 2.7.8.5
7. PGP(14:0/18:3(6Z,9Z,12Z)) + Water => PG(14:0/18:3(6Z,9Z,12Z)) + Phosphate; catalysed by Uncharacterized protein (F13D11.3)
8. CDP-DG(18:3(6Z,9Z,12Z)/20:4(8Z,11Z,14Z,17Z)) + PG(14:0/18:3(6Z,9Z,12Z)) => Cytidine monophosphate + CL(14:0/18:3(6Z,9Z,12Z)/18:3(6Z,9Z,12Z)/20:4(8Z,11Z,14Z,17Z)); catalysed by Probable cardiolipin synthase (CMP-forming) (crls-1)

## Linked pathways
Glycolysis via Dihydroxyacetone phosphate

## Proteins
Probable glycerol-3-phosphate dehydrogenase 2 (gpdh-2, P34517); Probable cardiolipin synthase (CMP-forming) (crls-1, O01916); Uncharacterized protein (F13D11.3, Q19388); CDP-diacylglycerol--glycerol-3-phosphate 3-phosphatidyltransferase (pgs-1, Q9BL79); Phosphatidate cytidylyltransferase (cdgs-1, P53439); Putative 1-acyl-sn-glycerol-3-phosphate acyltransferase acl-1 (acl-1, Q93841); Probable glycerol-3-phosphate acyltransferase, mitochondrial (acl-6, Q22949)

## Metabolites
CDP-DG(14:0/18:3(6Z,9Z,12Z)); CDP-DG(18:3(6Z,9Z,12Z)/20:4(8Z,11Z,14Z,17Z)); CL(14:0/18:3(6Z,9Z,12Z)/18:3(6Z,9Z,12Z)/20:4(8Z,11Z,14Z,17Z)); Coenzyme A; Cytidine monophosphate; Cytidine triphosphate; Dihydroxyacetone phosphate; Glycerol 3-phosphate; Hydrogen Ion; LPA(14:0/0:0); NAD; NADH; PA(14:0/18:3(6Z,9Z,12Z)); PG(14:0/18:3(6Z,9Z,12Z)); PGP(14:0/18:3(6Z,9Z,12Z)); Phosphate; Pyrophosphate; Tetradecanoyl-CoA; Water; gamma-Linolenoyl-CoA

## Description
Cardiolipin (CL) is an important component of the inner mitochondrial membrane where it constitutes about 20% of the total lipid composition. It is essential for the optimal function of numerous enzymes that are involved in mitochondrial energy metabolism (Wikipedia). Cardiolipin biosynthesis occurs mainly in the mitochondria, but there also exists an alternative synthesis route for CDP-diacylglycerol that takes place in the endoplasmic reticulum. This second route may supplement this pathway. All membrane-localized enzymes are coloured dark green in the image. First, dihydroxyacetone phosphate (or glycerone phosphate) from glycolysis is used by the cytosolic enzyme glycerol-3-phosphate dehydrogenase [NAD(+)] to synthesize sn-glycerol 3-phosphate. Second, the mitochondrial outer membrane enzyme glycerol-3-phosphate acyltransferase esterifies an acyl-group to the sn-1 position of sn-glycerol 3-phosphate to form 1-acyl-sn-glycerol 3-phosphate (lysophosphatidic acid or LPA). Third, the enzyme 1-acyl-sn-glycerol-3-phosphate acyltransferase converts LPA into phosphatidic acid (PA or 1,2-diacyl-sn-glycerol 3-phosphate) by esterifying an acyl-group to the sn-2 position of the glycerol backbone. PA is then transferred to the inner mitochondrial membrane to continue cardiolipin synthesis. Fourth, magnesium-dependent phosphatidate cytidylyltransferase catalyzes the conversion of PA into CDP-diacylglycerol. Fifth, CDP-diacylglycerol--glycerol-3-phosphate 3-phosphatidyltransferase synthesizes phosphatidylglycerophosphate (PGP). Sixth, phosphatidylglycerophosphatase and protein-tyrosine phosphatase dephosphorylates PGP to form phosphatidylglycerol (PG). Last, cardiolipin synthase catalyzes the synthesis of cardiolipin by transferring a phosphatidyl group from a second CDP-diacylglycerol to PG.

## References
PMID 22409430, PMID 28978773, PMID 26121959